Phenylalanine metabolism in Cupriavidus basilensis
Subsystem of KBase model GCF_000832305.1, a genome-scale metabolic model of Cupriavidus basilensis. It holds 12 reactions and 31 genes.
The model file names no subsystems; reactions are grouped by the subsystem or pathway that their identifiers have in BiGG, VMH, KEGG or MetaCyc, so a group may be only a fragment of its pathway.

reaction | equation | compartment | EC | gene rule | PMID
2-phenylacetamide amidohydrolase | H2O + H+ + 2-Phenylacetamide ⇌ NH3 + PACT | cytosol | 3.5.1.4 | RR42_RS26020 | -
Phenylacetate:CoA ligase | ATP + CoA + PACT → PPi + AMP + 2 H+ + Phenylacetyl-CoA | cytosol | 6.2.1.30 | RR42_RS18265 | -
3-(2-hydroxyphenyl)propanoate,NADH2:oxygen oxidoreductase(3-hydroxylating) | NADH + O2 + H+ + Melilotate → H2O + NAD + 2,3-Dihydroxyphenylpropanoate | cytosol | 1.14.13.4 | RR42_RS27875 | -
L-Phenylalanine,tetrahydrobiopterin:oxygen oxidoreductase (4-hydroxylating) | O2 + L-Phenylalanine + Tetrahydrobiopterin → H2O + L-Tyrosine + Dihydrobiopterin | cytosol | 1.14.16.1 | RR42_RS20365 | -
L-phenylalanine carboxy-lyase (phenylethylamine-forming) | L-Phenylalanine + H+ → CO2 + Phenethylamine | cytosol | 4.1.1.28, 4.1.1.53 | RR42_RS26695 | -
(S)-3-hydroxyacyl-CoA:NAD+ oxidoreductase | NAD + 4 H+ + (3S)-3-Hydroxyadipyl-CoA ⇌ NADH + 3-Oxoadipyl-CoA | cytosol | 1.1.1.157, 1.1.1.35 | RR42_RS29465 and RR42_RS11095 and RR42_RS02510 and RR42_RS28550 and RR42_RS05760 and RR42_RS28325 and RR42_RS10265 and RR42_RS25375 and RR42_RS31050 and RR42_RS35270 and RR42_RS03440 and RR42_RS22630 | -
4-hydroxy-2-oxopentanoate pyruvate-lyase (acetaldehyde-forming) | Pyruvate + Acetaldehyde ⇌ 4-Hydroxy-2-oxovalerate | cytosol | 4.1.3.39 | RR42_RS05095 and RR42_RS32625 and RR42_RS31860 and RR42_RS27900 | -
(2E)-3-(3-hydroxyphenyl)prop-2-enoate,NADH:oxygen oxidoreductase (2-hydroxylating) | NADH + O2 + H+ + 3-Coumaric acid → H2O + NAD + 2,3-dihydroxicinnamic acid | cytosol | 1.14.13.127 | RR42_RS27875 | -
2-oxopent-4-enoate hydratase | H2O + Oxopent-4-enoate → 4-Hydroxy-2-oxovalerate | cytosol | 4.2.1.80 | RR42_RS34355 and RR42_RS27885 and RR42_RS05105 | -
3-(3-hydroxyphenyl)propanoate,NADH:oxygen oxidoreductase (2-hydroxylating) | NADH + O2 + H+ + Dihydro-3-coumaric acid → H2O + NAD + 2,3-Dihydroxyphenylpropanoate | cytosol | 1.14.13.127 | RR42_RS27875 | -
L-Phenylalanine:2-oxoglutarate aminotransferase | 2-Oxoglutarate + L-Phenylalanine ⇌ L-Glutamate + Phenylpyruvate | cytosol | 2.6.1.1, 2.6.1.5, 2.6.1.57 | RR42_RS05990 or (RR42_RS18910 and RR42_RS04465) or (RR42_RS05990 and RR42_RS33490) | -
Phenylpyruvate:oxygen oxidoreductase (hydroxylating,decarboxylating) | O2 + Phenylpyruvate → CO2 + 2-Hydroxyphenylacetate | cytosol | 1.13.11.27 | RR42_RS32440 and RR42_RS32485 and RR42_RS33500 | -

Genes: RR42_RS26020, RR42_RS27875, RR42_RS32440, RR42_RS32485, RR42_RS33500, RR42_RS20365, RR42_RS18265, RR42_RS26695, RR42_RS29465, RR42_RS11095, RR42_RS02510, RR42_RS28550, RR42_RS05760, RR42_RS28325, RR42_RS10265, RR42_RS25375, RR42_RS31050, RR42_RS35270, RR42_RS03440, RR42_RS22630, RR42_RS05095, RR42_RS32625, RR42_RS31860, RR42_RS27900, RR42_RS34355, RR42_RS27885, RR42_RS05105, RR42_RS05990, RR42_RS18910, RR42_RS04465, RR42_RS33490